Nitrogen metabolism in Candidatus Kinetoplastibacterium crithidii TCC036E
Subsystem of Path2Models BMID000000142795, a genome-scale metabolic model of Candidatus Kinetoplastibacterium crithidii TCC036E. It holds 1 reaction and 1 gene.
The model assigns no subsystems; reactions are grouped by the KEGG pathway of their KEGG reaction, so a group may be only a fragment of its pathway. Arrows are two-way because the pipeline did not curate directions.

reaction | equation | compartment | EC | gene rule | PMID
carbonate hydro-lyase (carbon-dioxide-forming) | H(+) + bicarbonate <=> CO(2) + H2O | intracellular | 1.6.5.4, 4.2.1.1 | CDEE_0294 | -